Metabolic pathways - Patella vulgata (common limpet) (part 2 of 10)
KEGG pathway pvul01100
Organism: Patella vulgata (common limpet) (Eukaryotes > Animals > other Protostomes > Mollusks)
The steps and any description are KEGG's general ones. This genome's genes are matched to them by orthology.
Only part of this genome's gene assignments is listed here.

N-glycan precursor biosynthesis (module M00055, complete in this genome)
(15) (Glc)2 (GlcNAc)2 (Man)9 (PP-Dol)1 <=> (Glc)3 (GlcNAc)2 (Man)9 (PP-Dol)1. Dolichyl D-glucosyl phosphate + G10599 <=> Dolichyl phosphate + G00008 (R06264, EC 2.4.1.256). Catalysed by alpha-1,2-glucosyltransferase: 126827251.

De novo purine biosynthesis, PRPP + glutamine => IMP (module M00048, complete in this genome)
(1) 5-Phospho-alpha-D-ribose 1-diphosphate + L-Glutamine <=> 5-Phosphoribosylamine. 5-Phosphoribosylamine + Diphosphate + L-Glutamate <=> L-Glutamine + 5-Phospho-alpha-D-ribose 1-diphosphate + H2O (R01072, EC 2.4.2.14). Catalysed by amidophosphoribosyltransferase: 126830188.
(2) 5-Phosphoribosylamine <=> 5'-Phosphoribosylglycinamide. ATP + 5-Phosphoribosylamine + Glycine <=> ADP + Orthophosphate + 5'-Phosphoribosylglycinamide (R04144, EC 6.3.4.13). Catalysed by phosphoribosylamine--glycine ligase / phosphoribosylglycinamide formyltransferase / phosphoribosylformylglycinamidine cyclo-ligase: 126826795.
(3) 5'-Phosphoribosylglycinamide <=> 5'-Phosphoribosyl-N-formylglycinamide. 10-Formyltetrahydrofolate + 5'-Phosphoribosylglycinamide <=> Tetrahydrofolate + 5'-Phosphoribosyl-N-formylglycinamide (R04325, EC 2.1.2.2). Catalysed by phosphoribosylamine--glycine ligase / phosphoribosylglycinamide formyltransferase / phosphoribosylformylglycinamidine cyclo-ligase: 126826795.
(4) 5'-Phosphoribosyl-N-formylglycinamide <=> 2-(Formamido)-N1-(5'-phosphoribosyl)acetamidine. ATP + 5'-Phosphoribosyl-N-formylglycinamide + L-Glutamine + H2O <=> ADP + Orthophosphate + 2-(Formamido)-N1-(5'-phosphoribosyl)acetamidine + L-Glutamate (R04463, EC 6.3.5.3). Catalysed by phosphoribosylformylglycinamidine synthase: 126830505.
(5) 2-(Formamido)-N1-(5'-phosphoribosyl)acetamidine <=> Aminoimidazole ribotide. ATP + 2-(Formamido)-N1-(5'-phosphoribosyl)acetamidine <=> ADP + Orthophosphate + Aminoimidazole ribotide (R04208, EC 6.3.3.1). Catalysed by phosphoribosylamine--glycine ligase / phosphoribosylglycinamide formyltransferase / phosphoribosylformylglycinamidine cyclo-ligase: 126826795.
(6) Aminoimidazole ribotide <=> 5-Carboxyamino-1-(5-phospho-D-ribosyl)imidazole. Reaction R07404.
(7) 5-Carboxyamino-1-(5-phospho-D-ribosyl)imidazole <=> 1-(5-Phospho-D-ribosyl)-5-amino-4-imidazolecarboxylate. Reaction R07405.
* Alternative to steps 6-7: Aminoimidazole ribotide <=> 1-(5-Phospho-D-ribosyl)-5-amino-4-imidazolecarboxylate. 1-(5-Phospho-D-ribosyl)-5-amino-4-imidazolecarboxylate <=> Aminoimidazole ribotide + CO2 (R04209, EC 4.1.1.21). Catalysed by phosphoribosylaminoimidazole carboxylase / phosphoribosylaminoimidazole-succinocarboxamide synthase: 126830190.
(8) 1-(5-Phospho-D-ribosyl)-5-amino-4-imidazolecarboxylate <=> 1-(5'-Phosphoribosyl)-5-amino-4-(N-succinocarboxamide)-imidazole. ATP + 1-(5-Phospho-D-ribosyl)-5-amino-4-imidazolecarboxylate + L-Aspartate <=> ADP + Orthophosphate + 1-(5'-Phosphoribosyl)-5-amino-4-(N-succinocarboxamide)-imidazole (R04591, EC 6.3.2.6). Catalysed by phosphoribosylaminoimidazole carboxylase / phosphoribosylaminoimidazole-succinocarboxamide synthase: 126830190.
(9) 1-(5'-Phosphoribosyl)-5-amino-4-(N-succinocarboxamide)-imidazole <=> 1-(5'-Phosphoribosyl)-5-amino-4-imidazolecarboxamide. 1-(5'-Phosphoribosyl)-5-amino-4-(N-succinocarboxamide)-imidazole <=> Fumarate + 1-(5'-Phosphoribosyl)-5-amino-4-imidazolecarboxamide (R04559, EC 4.3.2.2). Catalysed by adenylosuccinate lyase: 126811749.
(10) 1-(5'-Phosphoribosyl)-5-amino-4-imidazolecarboxamide <=> 1-(5'-Phosphoribosyl)-5-formamido-4-imidazolecarboxamide. 10-Formyltetrahydrofolate + 1-(5'-Phosphoribosyl)-5-amino-4-imidazolecarboxamide <=> Tetrahydrofolate + 1-(5'-Phosphoribosyl)-5-formamido-4-imidazolecarboxamide (R04560, EC 2.1.2.3). Catalysed by phosphoribosylaminoimidazolecarboxamide formyltransferase / IMP cyclohydrolase: 126820308.
(11) 1-(5'-Phosphoribosyl)-5-formamido-4-imidazolecarboxamide <=> IMP. IMP + H2O <=> 1-(5'-Phosphoribosyl)-5-formamido-4-imidazolecarboxamide (R01127, EC 3.5.4.10). Catalysed by phosphoribosylaminoimidazolecarboxamide formyltransferase / IMP cyclohydrolase: 126820308.

Lysine degradation, lysine => saccharopine => acetoacetyl-CoA (module M00032, complete in this genome)
(1) L-Lysine <=> N6-(L-1,3-Dicarboxypropyl)-L-lysine. N6-(L-1,3-Dicarboxypropyl)-L-lysine + NADP+ + H2O <=> L-Lysine + 2-Oxoglutarate + NADPH + H+ (R00716, EC 1.5.1.8). Catalysed by alpha-aminoadipic semialdehyde synthase: 126828352.
(2) N6-(L-1,3-Dicarboxypropyl)-L-lysine <=> L-2-Aminoadipate 6-semialdehyde. N6-(L-1,3-Dicarboxypropyl)-L-lysine + NAD+ + H2O <=> L-Glutamate + L-2-Aminoadipate 6-semialdehyde + NADH + H+ (R02313, EC 1.5.1.9). Catalysed by alpha-aminoadipic semialdehyde synthase: 126828352.
(3) L-2-Aminoadipate 6-semialdehyde <=> L-2-Aminoadipate. L-2-Aminoadipate 6-semialdehyde + NAD+ + H2O <=> L-2-Aminoadipate + NADH + H+ (R03102, EC 1.2.1.31). Catalysed by aldehyde dehydrogenase family 7 member A1: 126818125. Alternatively: L-2-Aminoadipate 6-semialdehyde + NADP+ + H2O <=> L-2-Aminoadipate + NADPH + H+ (R03103, EC 1.2.1.31). Catalysed by aldehyde dehydrogenase family 7 member A1: 126818125.
(4) L-2-Aminoadipate <=> 2-Oxoadipate. L-2-Aminoadipate + 2-Oxoglutarate <=> 2-Oxoadipate + L-Glutamate (R01939, EC 2.6.1.39). Catalysed by kynurenine/2-aminoadipate aminotransferase: 126818109, 126827405, 130010384.
(5) 2-Oxoadipate + Enzyme N6-(lipoyl)lysine => [Dihydrolipoyllysine-residue succinyltransferase] S-glutaryldihydrolipoyllysine. 2-Oxoadipate + Enzyme N6-(lipoyl)lysine <=> [Dihydrolipoyllysine-residue succinyltransferase] S-glutaryldihydrolipoyllysine + CO2 (R01940, EC 1.2.4.-). Catalysed by 2-oxoadipate dehydrogenase E1 component: 126821523. Alternatively: 2-Oxoadipate + Thiamin diphosphate <=> 4-Carboxy-1-hydroxybutyryl-ThPP + CO2 (R13166, EC 1.2.4.-). Catalysed by 2-oxoadipate dehydrogenase E1 component: 126821523. Then: 4-Carboxy-1-hydroxybutyryl-ThPP + Enzyme N6-(lipoyl)lysine <=> [Dihydrolipoyllysine-residue succinyltransferase] S-glutaryldihydrolipoyllysine + Thiamin diphosphate (R13167, EC 1.2.4.-). Catalysed by 2-oxoadipate dehydrogenase E1 component: 126821523.
(6) [Dihydrolipoyllysine-residue succinyltransferase] S-glutaryldihydrolipoyllysine => Glutaryl-CoA. Glutaryl-CoA + Enzyme N6-(dihydrolipoyl)lysine <=> CoA + [Dihydrolipoyllysine-residue succinyltransferase] S-glutaryldihydrolipoyllysine (R02571, EC 2.3.1.61). Catalysed by 2-oxoglutarate dehydrogenase E2 component (dihydrolipoamide succinyltransferase): 126821174.
* Alternative to steps 5-6: 2-Oxoadipate <=> Glutaryl-CoA. 2-Oxoadipate + CoA + NAD+ <=> Glutaryl-CoA + CO2 + NADH + H+ (R01933, EC 1.2.1.-). Catalysed by dihydrolipoyl dehydrogenase: 126828771; 2-oxoglutarate dehydrogenase E2 component (dihydrolipoamide succinyltransferase): 126821174; 2-oxoadipate dehydrogenase E1 component: 126821523.
(7) New starting compound: Enzyme N6-(dihydrolipoyl)lysine <=> Enzyme N6-(lipoyl)lysine. Enzyme N6-(dihydrolipoyl)lysine + NAD+ <=> Enzyme N6-(lipoyl)lysine + NADH + H+ (R07618, EC 1.8.1.4). Catalysed by dihydrolipoyl dehydrogenase: 126828771.
(8) From the product of step 6: Glutaryl-CoA <=> Crotonoyl-CoA. Glutaryl-CoA + Electron-transferring flavoprotein <=> Crotonoyl-CoA + Reduced electron-transferring flavoprotein + CO2 (R02488, EC 1.3.8.6). Catalysed by glutaryl-CoA dehydrogenase: 126818096.
(9) Crotonoyl-CoA <=> (S)-3-Hydroxybutanoyl-CoA. Reaction R03026 (126811238, 126831728, 126819774), as in step 26 of module M00087.
(10) (S)-3-Hydroxybutanoyl-CoA <=> Acetoacetyl-CoA. Reaction R01975 (126810127, 126831728), as in step 27 of module M00087.

Glycolysis (Embden-Meyerhof pathway), glucose => pyruvate (module M00001, complete in this genome)
(1) alpha-D-Glucose <=> alpha-D-Glucose 6-phosphate. ATP + alpha-D-Glucose <=> ADP + alpha-D-Glucose 6-phosphate (R01786, EC 2.7.1.1). Catalysed by hexokinase: 126810382, 126814866, 126814868.
(2) alpha-D-Glucose 6-phosphate <=> D-Fructose 6-phosphate (R13199, EC 5.3.1.9). Catalysed by glucose-6-phosphate isomerase: 126816363.
(3) D-Fructose 6-phosphate <=> D-Fructose 1,6-bisphosphate. ATP + D-Fructose 6-phosphate <=> ADP + D-Fructose 1,6-bisphosphate (R00756, EC 2.7.1.11). Catalysed by 6-phosphofructokinase 1: 126813500.
(4) D-Fructose 1,6-bisphosphate <=> Glycerone phosphate + D-Glyceraldehyde 3-phosphate (R01068, EC 4.1.2.13). Catalysed by fructose-bisphosphate aldolase, class I: 126823751, 126824541.
(5) Glycerone phosphate <=> D-Glyceraldehyde 3-phosphate. D-Glyceraldehyde 3-phosphate <=> Glycerone phosphate (R01015, EC 5.3.1.1). Catalysed by triosephosphate isomerase (TIM): 126828842.
(6) D-Glyceraldehyde 3-phosphate <=> 3-Phospho-D-glyceroyl phosphate. D-Glyceraldehyde 3-phosphate + Orthophosphate + NAD+ <=> 3-Phospho-D-glyceroyl phosphate + NADH + H+ (R01061, EC 1.2.1.12). Catalysed by glyceraldehyde 3-phosphate dehydrogenase (phosphorylating): 126827413.
(7) 3-Phospho-D-glyceroyl phosphate <=> 3-Phospho-D-glycerate. ATP + 3-Phospho-D-glycerate <=> ADP + 3-Phospho-D-glyceroyl phosphate (R01512, EC 2.7.2.3). Catalysed by phosphoglycerate kinase: 126829642.
(8) 3-Phospho-D-glycerate <=> 2-Phospho-D-glycerate. 2-Phospho-D-glycerate <=> 3-Phospho-D-glycerate (R01518, EC 5.4.2.11). Catalysed by 2,3-bisphosphoglycerate-dependent phosphoglycerate mutase: 126814917.
(9) 2-Phospho-D-glycerate <=> Phosphoenolpyruvate. 2-Phospho-D-glycerate <=> Phosphoenolpyruvate + H2O (R00658, EC 4.2.1.11). Catalysed by enolase 1/2/3: 126828872; enolase 4: 126815147.
(10) Phosphoenolpyruvate <=> Pyruvate. ATP + Pyruvate <=> ADP + Phosphoenolpyruvate (R00200, EC 2.7.1.40). Catalysed by pyruvate kinase: 126814927, 126816351.

Leucine degradation, leucine => acetoacetate + acetyl-CoA (module M00036, complete in this genome)
(1) L-Leucine <=> 4-Methyl-2-oxopentanoate. L-Leucine + 2-Oxoglutarate <=> 4-Methyl-2-oxopentanoate + L-Glutamate (R01090, EC 2.6.1.42). Catalysed by branched-chain amino acid aminotransferase: 126823355.
(2) 4-Methyl-2-oxopentanoate + Enzyme N6-(lipoyl)lysine => [Dihydrolipoyllysine-residue (2-methylpropanoyl)transferase] S-(3-methylbutanoyl)dihydrolipoyllysine. 4-Methyl-2-oxopentanoate + Thiamin diphosphate <=> 3-Methyl-1-hydroxybutyl-ThPP + CO2 (R07601, EC 1.2.4.4). Catalysed by 2-oxoisovalerate dehydrogenase E1 component subunit alpha: 126823634; 2-oxoisovalerate dehydrogenase E1 component subunit beta: 126811593. Then: 3-Methyl-1-hydroxybutyl-ThPP + Enzyme N6-(lipoyl)lysine <=> [Dihydrolipoyllysine-residue (2-methylpropanoyl)transferase] S-(3-methylbutanoyl)dihydrolipoyllysine + Thiamin diphosphate (R07602, EC 1.2.4.4). Catalysed by 2-oxoisovalerate dehydrogenase E1 component subunit alpha: 126823634; 2-oxoisovalerate dehydrogenase E1 component subunit beta: 126811593.
(3) [Dihydrolipoyllysine-residue (2-methylpropanoyl)transferase] S-(3-methylbutanoyl)dihydrolipoyllysine <=> 3-Methylbutanoyl-CoA + Enzyme N6-(dihydrolipoyl)lysine. 3-Methylbutanoyl-CoA + Enzyme N6-(dihydrolipoyl)lysine <=> CoA + [Dihydrolipoyllysine-residue (2-methylpropanoyl)transferase] S-(3-methylbutanoyl)dihydrolipoyllysine (R04097, EC 2.3.1.168). Catalysed by 2-oxoisovalerate dehydrogenase E2 component (dihydrolipoyl transacylase): 126819219.
(4) Enzyme N6-(dihydrolipoyl)lysine <=> Enzyme N6-(lipoyl)lysine. Reaction R07618 (126828771), as in step 7 of module M00032.
(5) From the product of step 3: 3-Methylbutanoyl-CoA <=> 3-Methylcrotonyl-CoA. 3-Methylbutanoyl-CoA + FAD <=> 3-Methylcrotonyl-CoA + FADH2 (R04095, EC 1.3.8.4, 1.3.8.7). Catalysed by acyl-CoA dehydrogenase: 126827626; isovaleryl-CoA dehydrogenase: 126832161.
(6) 3-Methylcrotonyl-CoA <=> 3-Methylglutaconyl-CoA. ATP + 3-Methylcrotonyl-CoA + HCO3- <=> ADP + Orthophosphate + 3-Methylglutaconyl-CoA (R04138, EC 6.4.1.4). Catalysed by 3-methylcrotonyl-CoA carboxylase alpha subunit: 126823991; 3-methylcrotonyl-CoA carboxylase beta subunit: 126817810, 126821309.
(7) 3-Methylglutaconyl-CoA <=> (S)-3-Hydroxy-3-methylglutaryl-CoA. (S)-3-Hydroxy-3-methylglutaryl-CoA <=> 3-Methylglutaconyl-CoA + H2O (R02085, EC 4.2.1.18). Catalysed by methylglutaconyl-CoA hydratase: 126827743.
(8) (S)-3-Hydroxy-3-methylglutaryl-CoA <=> Acetoacetate. (S)-3-Hydroxy-3-methylglutaryl-CoA <=> Acetyl-CoA + Acetoacetate (R01360, EC 4.1.3.4). Catalysed by hydroxymethylglutaryl-CoA lyase: 126814334.

Gluconeogenesis, oxaloacetate => fructose-6P (module M00003, complete in this genome)
(1) Oxaloacetate <=> Phosphoenolpyruvate. GTP + Oxaloacetate <=> GDP + Phosphoenolpyruvate + CO2 (R00431, EC 4.1.1.32). Catalysed by phosphoenolpyruvate carboxykinase (GTP): 126815187, 126815188. Alternatively: ITP + Oxaloacetate <=> IDP + Phosphoenolpyruvate + CO2 (R00726, EC 4.1.1.32). Catalysed by phosphoenolpyruvate carboxykinase (GTP): 126815187, 126815188.
(2) Phosphoenolpyruvate <=> 2-Phospho-D-glycerate. Reaction R00658 (126828872, 126815147), as in step 9 of module M00001.
(3) 2-Phospho-D-glycerate <=> 3-Phospho-D-glycerate. Reaction R01518 (126814917), as in step 8 of module M00001.
(4) 3-Phospho-D-glycerate <=> 3-Phospho-D-glyceroyl phosphate. Reaction R01512 (126829642), as in step 7 of module M00001.
(5) 3-Phospho-D-glyceroyl phosphate <=> D-Glyceraldehyde 3-phosphate. Reaction R01061 (126827413), as in step 6 of module M00001.
(6) D-Glyceraldehyde 3-phosphate <=> Glycerone phosphate. Reaction R01015 (126828842), as in step 5 of module M00001.
(7) Glycerone phosphate + D-Glyceraldehyde 3-phosphate <=> D-Fructose 1,6-bisphosphate. Reaction R01068 (126823751, 126824541), as in step 4 of module M00001.
(8) D-Fructose 1,6-bisphosphate <=> D-Fructose 6-phosphate. D-Fructose 1,6-bisphosphate + H2O <=> D-Fructose 6-phosphate + Orthophosphate (R00762, EC 3.1.3.11). Catalysed by fructose-1,6-bisphosphatase I: 126817965.

Adenine ribonucleotide degradation, AMP => Urate (module M00958, complete in this genome)
(1) AMP <=> IMP. AMP + H2O <=> IMP + Ammonia (R00181, EC 3.5.4.6). Catalysed by AMP deaminase: 126831459.
(2) IMP <=> Inosine. IMP + H2O <=> Inosine + Orthophosphate (R01126, EC 3.1.3.5). Catalysed by 5'-nucleotidase: 126812295, 126814847, 126815482, 126816610; 5'-nucleotidase: 126809691, 126810401, 126811187.
(3) From the substrate of step 1: AMP <=> Adenosine. AMP + H2O <=> Adenosine + Orthophosphate (R00183, EC 3.1.3.5). Catalysed by 5'-nucleotidase: 126812295, 126814847, 126815482, 126816610; 5'-nucleotidase: 126809691, 126810401, 126811187.
(4) Adenosine <=> Inosine. Adenosine + H2O <=> Inosine + Ammonia (R01560, EC 3.5.4.4). Catalysed by adenosine deaminase: 126813969, 126816069; adenosine deaminase CECR1: 126820894, 126825669.
(5) Inosine <=> Hypoxanthine. Inosine + Orthophosphate <=> Hypoxanthine + alpha-D-Ribose 1-phosphate (R01863, EC 2.4.2.1). Catalysed by purine-nucleoside phosphorylase: 126814835, 126821065.
(6) Hypoxanthine <=> Xanthine. Hypoxanthine + NAD+ + H2O <=> Xanthine + NADH + H+ (R01768, EC 1.17.1.4). Catalysed by xanthine dehydrogenase/oxidase: 126812430, 126824506, 126825658. Alternatively: Hypoxanthine + Oxygen + H2O <=> Xanthine + Hydrogen peroxide (R01769, EC 1.17.3.2). Catalysed by xanthine dehydrogenase/oxidase: 126812430, 126824506, 126825658.
(7) Xanthine <=> Urate. Xanthine + NAD+ + H2O <=> Urate + NADH + H+ (R02103, EC 1.17.1.4). Catalysed by xanthine dehydrogenase/oxidase: 126812430, 126824506, 126825658. Alternatively: Xanthine + H2O + Oxygen <=> Urate + Hydrogen peroxide (R02107, EC 1.17.3.2). Catalysed by xanthine dehydrogenase/oxidase: 126812430, 126824506, 126825658.

Deoxyribonucleotide biosynthesis, ADP/GDP/CDP/UDP => dATP/dGTP/dCTP/dUTP (module M00053, complete in this genome)
(1) ADP <=> dADP. dADP + Thioredoxin disulfide + H2O <=> Thioredoxin + ADP (R02017, EC 1.17.4.1). Catalysed by ribonucleoside-diphosphate reductase subunit M1: 126830025; ribonucleoside-diphosphate reductase subunit M2: 126818636.
(2) dADP <=> dATP. ATP + dADP <=> ADP + dATP (R01137, EC 2.7.4.6). Catalysed by nucleoside-diphosphate kinase: 126808946, 126819318, 126830070; adenylate/nucleoside-diphosphate kinase: 126810479.
(3) New starting compound: GDP <=> dGDP. dGDP + Thioredoxin disulfide + H2O <=> GDP + Thioredoxin (R02019, EC 1.17.4.1). Catalysed by ribonucleoside-diphosphate reductase subunit M1: 126830025; ribonucleoside-diphosphate reductase subunit M2: 126818636.
(4) dGDP <=> dGTP. ATP + dGDP <=> ADP + dGTP (R01857, EC 2.7.4.6). Catalysed by nucleoside-diphosphate kinase: 126808946, 126819318, 126830070; adenylate/nucleoside-diphosphate kinase: 126810479.
(5) New starting compound: CDP <=> dCDP. dCDP + Thioredoxin disulfide + H2O <=> Thioredoxin + CDP (R02024, EC 1.17.4.1). Catalysed by ribonucleoside-diphosphate reductase subunit M1: 126830025; ribonucleoside-diphosphate reductase subunit M2: 126818636.
(6) dCDP <=> dCTP. ATP + dCDP <=> ADP + dCTP (R02326, EC 2.7.4.6). Catalysed by nucleoside-diphosphate kinase: 126808946, 126819318, 126830070; adenylate/nucleoside-diphosphate kinase: 126810479.
(7) New starting compound: UDP <=> dUDP. dUDP + Thioredoxin disulfide + H2O <=> Thioredoxin + UDP (R02018, EC 1.17.4.1). Catalysed by ribonucleoside-diphosphate reductase subunit M1: 126830025; ribonucleoside-diphosphate reductase subunit M2: 126818636.
(8) dUDP <=> dUTP. ATP + dUDP <=> ADP + dUTP (R02331, EC 2.7.4.6). Catalysed by nucleoside-diphosphate kinase: 126808946, 126819318, 126830070; adenylate/nucleoside-diphosphate kinase: 126810479.

Methionine salvage pathway (module M00034, complete in this genome)
(1) L-Methionine <=> S-Adenosyl-L-methionine. Reaction R00177.
(2) S-Adenosyl-L-methionine <=> S-Adenosylmethioninamine. S-Adenosyl-L-methionine + H+ <=> S-Adenosylmethioninamine + CO2 (R00178, EC 4.1.1.50). Catalysed by S-adenosylmethionine decarboxylase: 126811557.
(3) S-Adenosylmethioninamine <=> 5'-Methylthioadenosine. Reaction R01920.
(4) 5'-Methylthioadenosine <=> 5-Methylthio-D-ribose. Reaction R01401.
(5) 5-Methylthio-D-ribose <=> S-Methyl-5-thio-D-ribose 1-phosphate. ATP + 5-Methylthio-D-ribose <=> ADP + S-Methyl-5-thio-D-ribose 1-phosphate (R04143, EC 2.7.1.100). Catalysed by 5-methylthioribose kinase: 126820569, 126820571.
* Alternative to steps 4-5: 5'-Methylthioadenosine <=> S-Methyl-5-thio-D-ribose 1-phosphate. 5'-Methylthioadenosine + Orthophosphate <=> Adenine + S-Methyl-5-thio-D-ribose 1-phosphate (R01402, EC 2.4.2.28). Catalysed by 5'-methylthioadenosine phosphorylase: 126819725.
(6) S-Methyl-5-thio-D-ribose 1-phosphate <=> S-Methyl-5-thio-D-ribulose 1-phosphate (R04420, EC 5.3.1.23). Catalysed by methylthioribose-1-phosphate isomerase: 126817422.
(7) S-Methyl-5-thio-D-ribulose 1-phosphate <=> 2,3-Diketo-5-methylthiopentyl-1-phosphate. S-Methyl-5-thio-D-ribulose 1-phosphate <=> 2,3-Diketo-5-methylthiopentyl-1-phosphate + H2O (R07392, EC 4.2.1.109). Catalysed by methylthioribulose-1-phosphate dehydratase: 126825125.
(8) 2,3-Diketo-5-methylthiopentyl-1-phosphate <=> 2-Hydroxy-3-keto-5-methylthiopentenyl-1-phosphate. Reaction R07393.
(9) 2-Hydroxy-3-keto-5-methylthiopentenyl-1-phosphate <=> 1,2-Dihydroxy-5-(methylthio)pent-1-en-3-one. Reaction R07394.
* Alternative to steps 8-9: 2,3-Diketo-5-methylthiopentyl-1-phosphate <=> 1,2-Dihydroxy-5-(methylthio)pent-1-en-3-one. 2,3-Diketo-5-methylthiopentyl-1-phosphate + H2O <=> 1,2-Dihydroxy-5-(methylthio)pent-1-en-3-one + Orthophosphate (R07395, EC 3.1.3.77). Catalysed by enolase-phosphatase E1: 126820888.
(10) 1,2-Dihydroxy-5-(methylthio)pent-1-en-3-one <=> 4-Methylthio-2-oxobutanoic acid. 1,2-Dihydroxy-5-(methylthio)pent-1-en-3-one + Oxygen <=> 4-Methylthio-2-oxobutanoic acid + Formate (R07364, EC 1.13.11.54). Catalysed by 1,2-dihydroxy-3-keto-5-methylthiopentene dioxygenase: 126808737.
(11) 4-Methylthio-2-oxobutanoic acid <=> L-Methionine. 4-Methylthio-2-oxobutanoic acid + L-Glutamate <=> L-Methionine + 2-Oxoglutarate (R07396, EC 2.6.1.5). Catalysed by tyrosine aminotransferase: 126816622.

Citrate cycle, first carbon oxidation, oxaloacetate => 2-oxoglutarate (module M00010, complete in this genome)
(1) Oxaloacetate + Acetyl-CoA <=> Citrate. Citrate + CoA <=> Acetyl-CoA + H2O + Oxaloacetate (R00351, EC 2.3.3.1). Catalysed by citrate synthase: 126831882.
(2) Citrate <=> Isocitrate. Citrate <=> cis-Aconitate + H2O (R01325, EC 4.2.1.3). Catalysed by aconitate hydratase: 126810619, 126817301. Then: Isocitrate <=> cis-Aconitate + H2O (R01900, EC 4.2.1.3). Catalysed by aconitate hydratase: 126810619, 126817301. Alternatively: Citrate <=> Isocitrate (R01324, EC 4.2.1.3). Catalysed by aconitate hydratase: 126810619, 126817301.
(3) Isocitrate <=> 2-Oxoglutarate. Isocitrate + NADP+ <=> Oxalosuccinate + NADPH + H+ (R01899, EC 1.1.1.42). Catalysed by isocitrate dehydrogenase: 126824442, 126824558. Then: Oxalosuccinate <=> 2-Oxoglutarate + CO2 (R00268, EC 1.1.1.42). Catalysed by isocitrate dehydrogenase: 126824442, 126824558. Alternatively: Isocitrate + NADP+ <=> 2-Oxoglutarate + CO2 + NADPH + H+ (R00267, EC 1.1.1.42). Catalysed by isocitrate dehydrogenase: 126824442, 126824558. Alternatively: Isocitrate + NAD+ <=> 2-Oxoglutarate + CO2 + NADH + H+ (R00709, EC 1.1.1.41). Catalysed by isocitrate dehydrogenase (NAD+): 126808827, 126819667, 126826658.

beta-Oxidation, peroxisome, VLCFA (module M00861, complete in this genome)
(1) (6Z,9Z,12Z,15Z,18Z,21Z)-Tetracosahexaenoyl-CoA => (2E,6Z,9Z,12Z,15Z,18Z,21Z)-Tetracosaheptaenoyl-CoA. (6Z,9Z,12Z,15Z,18Z,21Z)-Tetracosahexaenoyl-CoA + Oxygen <=> (2E,6Z,9Z,12Z,15Z,18Z,21Z)-Tetracosaheptaenoyl-CoA + Hydrogen peroxide (R07934, EC 1.3.3.6). Catalysed by acyl-CoA oxidase: 126832544.
(2) (2E,6Z,9Z,12Z,15Z,18Z,21Z)-Tetracosaheptaenoyl-CoA => (3R,6Z,9Z,12Z,15Z,18Z,21Z)-3-Hydroxytetracosahexaenoyl-CoA. (3R,6Z,9Z,12Z,15Z,18Z,21Z)-3-Hydroxytetracosahexaenoyl-CoA <=> (2E,6Z,9Z,12Z,15Z,18Z,21Z)-Tetracosaheptaenoyl-CoA + H2O (R07935, EC 4.2.1.119). Catalysed by (3R)-3-hydroxyacyl-CoA dehydrogenase / 3a,7a,12a-trihydroxy-5b-cholest-24-enoyl-CoA hydratase / enoyl-CoA hydratase 2: 126817343.
(3) (3R,6Z,9Z,12Z,15Z,18Z,21Z)-3-Hydroxytetracosahexaenoyl-CoA => (6Z,9Z,12Z,15Z,18Z,21Z)-3-Oxotetracosahexaenoyl-CoA. (3R,6Z,9Z,12Z,15Z,18Z,21Z)-3-Hydroxytetracosahexaenoyl-CoA + NAD+ <=> (6Z,9Z,12Z,15Z,18Z,21Z)-3-Oxotetracosahexaenoyl-CoA + NADH + H+ (R07936, EC 1.1.1.-). Catalysed by (3R)-3-hydroxyacyl-CoA dehydrogenase / 3a,7a,12a-trihydroxy-5b-cholest-24-enoyl-CoA hydratase / enoyl-CoA hydratase 2: 126817343.
(4) (6Z,9Z,12Z,15Z,18Z,21Z)-3-Oxotetracosahexaenoyl-CoA => (4Z,7Z,10Z,13Z,16Z,19Z)-Docosahexaenoyl-CoA. (4Z,7Z,10Z,13Z,16Z,19Z)-Docosahexaenoyl-CoA + Acetyl-CoA <=> CoA + (6Z,9Z,12Z,15Z,18Z,21Z)-3-Oxotetracosahexaenoyl-CoA (R07937, EC 2.3.1.16, 2.3.1.176). Catalysed by acetyl-CoA acyltransferase 1: 126832699; sterol carrier protein 2: 126827945.
(5) New starting compound: (6Z,9Z,12Z,15Z,18Z)-Tetracosapentaenoyl-CoA => (2E,6Z,9Z,12Z,15Z,18Z)-Tetracosahexaenoyl-CoA. (6Z,9Z,12Z,15Z,18Z)-Tetracosapentaenoyl-CoA + Oxygen <=> (2E,6Z,9Z,12Z,15Z,18Z)-Tetracosahexaenoyl-CoA + Hydrogen peroxide (R07950, EC 1.3.3.6). Catalysed by acyl-CoA oxidase: 126832544.
(6) (2E,6Z,9Z,12Z,15Z,18Z)-Tetracosahexaenoyl-CoA => (3R,6Z,9Z,12Z,15Z,18Z)-3-Hydroxytetracosapentaenoyl-CoA. (3R,6Z,9Z,12Z,15Z,18Z)-3-Hydroxytetracosapentaenoyl-CoA <=> (2E,6Z,9Z,12Z,15Z,18Z)-Tetracosahexaenoyl-CoA + H2O (R07951, EC 4.2.1.119). Catalysed by (3R)-3-hydroxyacyl-CoA dehydrogenase / 3a,7a,12a-trihydroxy-5b-cholest-24-enoyl-CoA hydratase / enoyl-CoA hydratase 2: 126817343.
(7) (3R,6Z,9Z,12Z,15Z,18Z)-3-Hydroxytetracosapentaenoyl-CoA => (6Z,9Z,12Z,15Z,18Z)-3-Oxotetracosapentaenoyl-CoA. (3R,6Z,9Z,12Z,15Z,18Z)-3-Hydroxytetracosapentaenoyl-CoA + NAD+ <=> (6Z,9Z,12Z,15Z,18Z)-3-Oxotetracosapentaenoyl-CoA + NADH + H+ (R07952, EC 1.1.1.-). Catalysed by (3R)-3-hydroxyacyl-CoA dehydrogenase / 3a,7a,12a-trihydroxy-5b-cholest-24-enoyl-CoA hydratase / enoyl-CoA hydratase 2: 126817343.
(8) (6Z,9Z,12Z,15Z,18Z)-3-Oxotetracosapentaenoyl-CoA => (4Z,7Z,10Z,13Z,16Z)-Docosapentaenoyl-CoA. (4Z,7Z,10Z,13Z,16Z)-Docosapentaenoyl-CoA + Acetyl-CoA <=> CoA + (6Z,9Z,12Z,15Z,18Z)-3-Oxotetracosapentaenoyl-CoA (R07953, EC 2.3.1.16, 2.3.1.176). Catalysed by acetyl-CoA acyltransferase 1: 126832699; sterol carrier protein 2: 126827945.

Heme biosynthesis, animals and fungi, glycine => heme (module M00868, complete in this genome)
(1) Glycine <=> 5-Aminolevulinate. Succinyl-CoA + Glycine <=> 5-Aminolevulinate + CoA + CO2 (R00830, EC 2.3.1.37). Catalysed by 5-aminolevulinate synthase: 126828029, 126828228.
(2) 5-Aminolevulinate <=> Porphobilinogen. 2 5-Aminolevulinate <=> Porphobilinogen + 2 H2O (R00036, EC 4.2.1.24). Catalysed by porphobilinogen synthase: 126808387.
(3) Porphobilinogen <=> Hydroxymethylbilane. 4 Porphobilinogen + H2O <=> Hydroxymethylbilane + 4 Ammonia (R00084, EC 2.5.1.61). Catalysed by hydroxymethylbilane synthase: 126829449.
(4) Hydroxymethylbilane <=> Uroporphyrinogen III. Hydroxymethylbilane <=> Uroporphyrinogen III + H2O (R03165, EC 4.2.1.75). Catalysed by uroporphyrinogen-III synthase: 126816215.
(5) Uroporphyrinogen III <=> Coproporphyrinogen III. Uroporphyrinogen III <=> Coproporphyrinogen III + 4 CO2 (R03197, EC 4.1.1.37). Catalysed by uroporphyrinogen decarboxylase: 126819167.
(6) Coproporphyrinogen III <=> Protoporphyrinogen IX. Coproporphyrinogen III + Oxygen <=> Protoporphyrinogen IX + 2 CO2 + 2 H2O (R03220, EC 1.3.3.3). Catalysed by coproporphyrinogen III oxidase: 126811554.
(7) Protoporphyrinogen IX <=> Protoporphyrin. Protoporphyrinogen IX + 3 Oxygen <=> Protoporphyrin + 3 Hydrogen peroxide (R03222, EC 1.3.3.4). Catalysed by protoporphyrinogen/coproporphyrinogen III oxidase: 126815530.
(8) Protoporphyrin <=> Heme. Protoporphyrin + Fe2+ <=> Heme + 2 H+ (R00310, EC 4.98.1.1). Catalysed by protoporphyrin/coproporphyrin ferrochelatase: 126815472.

Ubiquinone biosynthesis, eukaryotes, 4-hydroxybenzoate + polyprenyl-PP => ubiquinone (module M00128, complete in this genome)
(1) 4-Hydroxybenzoate + all-trans-Polyprenyl diphosphate <=> 4-Hydroxy-3-polyprenylbenzoate. all-trans-Polyprenyl diphosphate + 4-Hydroxybenzoate <=> 4-Hydroxy-3-polyprenylbenzoate + Diphosphate (R05000, EC 2.5.1.39). Catalysed by 4-hydroxybenzoate polyprenyltransferase: 126827713.
(2) 4-Hydroxy-3-polyprenylbenzoate <=> 3,4-Dihydroxy-5-polyprenylbenzoate. 4-Hydroxy-3-polyprenylbenzoate + 2 Reduced [2Fe-2S] ferredoxin + Oxygen + 2 H+ <=> 3,4-Dihydroxy-5-polyprenylbenzoate + 2 Oxidized [2Fe-2S] ferredoxin + H2O (R08770, EC 1.14.15.45). Catalysed by 4-hydroxy-3-polyprenylbenzoate 5-hydroxylase / 2-methoxy-6-polyprenylphenol 4-hydroxylase: 126820311.
(3) 3,4-Dihydroxy-5-polyprenylbenzoate <=> 3-Methoxy-4-hydroxy-5-polyprenylbenzoate. 3,4-Dihydroxy-5-polyprenylbenzoate + S-Adenosyl-L-methionine <=> 3-Methoxy-4-hydroxy-5-polyprenylbenzoate + S-Adenosyl-L-homocysteine (R08771, EC 2.1.1.114). Catalysed by polyprenyldihydroxybenzoate methyltransferase / 3-demethylubiquinol 3-O-methyltransferase: 126811638.
(4) 3-Methoxy-4-hydroxy-5-polyprenylbenzoate <=> 2-Polyprenyl-6-methoxyphenol. 3-Methoxy-4-hydroxy-5-polyprenylbenzoate <=> 2-Polyprenyl-6-methoxyphenol + CO2 (R08772, EC 4.1.1.130). Catalysed by 4-hydroxy-3-methoxy-5-polyprenylbenzoate decarboxylase: 126808661.
(5) 2-Polyprenyl-6-methoxyphenol <=> 2-Methoxy-6-all-trans-polyprenyl-1,4-benzoquinol. 2-Polyprenyl-6-methoxyphenol + 2 Reduced [2Fe-2S] ferredoxin + Oxygen + 2 H+ <=> 2-Methoxy-6-all-trans-polyprenyl-1,4-benzoquinol + 2 Oxidized [2Fe-2S] ferredoxin + H2O (R13426, EC 1.14.15.46). Catalysed by 4-hydroxy-3-polyprenylbenzoate 5-hydroxylase / 2-methoxy-6-polyprenylphenol 4-hydroxylase: 126820311.
(6) 2-Methoxy-6-all-trans-polyprenyl-1,4-benzoquinol <=> 5-Methoxy-2-methyl-3-(all-trans-polyprenyl)benzene-1,4-diol. S-Adenosyl-L-methionine + 2-Methoxy-6-all-trans-polyprenyl-1,4-benzoquinol <=> S-Adenosyl-L-homocysteine + 5-Methoxy-2-methyl-3-(all-trans-polyprenyl)benzene-1,4-diol (R09737, EC 2.1.1.201). Catalysed by 2-methoxy-6-polyprenyl-1,4-benzoquinol methylase: 126824146.
(7) 5-Methoxy-2-methyl-3-(all-trans-polyprenyl)benzene-1,4-diol => 2-Polyprenyl-3-methyl-6-methoxy-1,4-benzoquinone. Reaction R13456.
(8) 2-Polyprenyl-3-methyl-6-methoxy-1,4-benzoquinone <=> 2-Polyprenyl-3-methyl-5-hydroxy-6-methoxy-1,4-benzoquinone. 2-Polyprenyl-3-methyl-6-methoxy-1,4-benzoquinone + NADH + Oxygen <=> 2-Polyprenyl-3-methyl-5-hydroxy-6-methoxy-1,4-benzoquinone + NAD+ + H2O (R13408, EC 1.14.13.253). Catalysed by 3-demethoxyubiquinone 3-hydroxylase (NADH): 126810138.
(9) 2-Polyprenyl-3-methyl-5-hydroxy-6-methoxy-1,4-benzoquinone <=> Ubiquinone. 2-Polyprenyl-3-methyl-5-hydroxy-6-methoxy-1,4-benzoquinone + S-Adenosyl-L-methionine <=> Ubiquinone + S-Adenosyl-L-homocysteine (R08781, EC 2.1.1.64). Catalysed by polyprenyldihydroxybenzoate methyltransferase / 3-demethylubiquinol 3-O-methyltransferase: 126811638.

C5 isoprenoid biosynthesis, mevalonate pathway (module M00095, complete in this genome)
(1) Acetyl-CoA <=> Acetoacetyl-CoA. Reaction R00238 (126809704, 126812271, 126820316, 126819783, 126832699), as in step 28 of module M00087.
(2) Acetoacetyl-CoA + Acetyl-CoA <=> (S)-3-Hydroxy-3-methylglutaryl-CoA. (S)-3-Hydroxy-3-methylglutaryl-CoA + CoA <=> Acetyl-CoA + H2O + Acetoacetyl-CoA (R01978, EC 2.3.3.10). Catalysed by hydroxymethylglutaryl-CoA synthase: 126832164.
(3) (S)-3-Hydroxy-3-methylglutaryl-CoA <=> (R)-Mevalonate. (R)-Mevalonate + CoA + 2 NADP+ <=> (S)-3-Hydroxy-3-methylglutaryl-CoA + 2 NADPH + 2 H+ (R02082, EC 1.1.1.34). Catalysed by hydroxymethylglutaryl-CoA reductase (NADPH): 126817480.
(4) (R)-Mevalonate <=> (R)-5-Phosphomevalonate. ATP + (R)-Mevalonate <=> ADP + (R)-5-Phosphomevalonate (R02245, EC 2.7.1.36). Catalysed by mevalonate kinase: 126824739.
(5) (R)-5-Phosphomevalonate <=> (R)-5-Diphosphomevalonate. ATP + (R)-5-Phosphomevalonate <=> ADP + (R)-5-Diphosphomevalonate (R03245, EC 2.7.4.2). Catalysed by phosphomevalonate kinase: 126818077.
(6) (R)-5-Diphosphomevalonate <=> Isopentenyl diphosphate. ATP + (R)-5-Diphosphomevalonate <=> ADP + Orthophosphate + Isopentenyl diphosphate + CO2 (R01121, EC 4.1.1.33). Catalysed by diphosphomevalonate decarboxylase: 126815672.
(7) Isopentenyl diphosphate <=> Dimethylallyl diphosphate (R01123, EC 5.3.3.2). Catalysed by isopentenyl-diphosphate Delta-isomerase: 126831479.

NAD biosynthesis, tryptophan => quinolinate => NAD (module M00912, complete in this genome)
(1) L-Tryptophan <=> L-Formylkynurenine. Reaction R00678.
(2) L-Formylkynurenine <=> L-Kynurenine. L-Formylkynurenine + H2O <=> Formate + L-Kynurenine (R01959, EC 3.5.1.9). Catalysed by arylformamidase: 126808918.
(3) L-Kynurenine <=> 3-Hydroxy-L-kynurenine. L-Kynurenine + Oxygen + NADPH + H+ <=> 3-Hydroxy-L-kynurenine + NADP+ + H2O (R01960, EC 1.14.13.9). Catalysed by kynurenine 3-monooxygenase: 126820503.
